Starch and sucrose metabolism in Staphylococcus hominis subsp hominis ZBW5
Subsystem of AGORA2 Staphylococcus hominis subsp hominis ZBW5, a genome-scale metabolic model of Staphylococcus hominis subsp hominis ZBW5, version 2.01. It holds 14 reactions and 9 genes.

1. Maltodextrin glucosidase (dextrin) (DEXTRINASE), EC 3.2.1.20
   Dextrin + 5 H2O => 6 D-glucose  (cytosol)
   Genes: WP_017176265.1
   MetaNetX MNXR94314

2. Sucrose:sucrose 1F-beta-D-fructosyltransferase (S1FBFRCTSLT)
   2 Sucrose <=> 1F-beta-D-Fructosylsucrose + D-glucose  (cytosol)
   Genes: WP_017175251.1 or A11W_RS0104390

3. beta-fructofuranosidase (FFSD), EC 3.2.1.26
   H2O + Sucrose 6-phosphate => D-Fructose + D-Glucose 6-phosphate  (cytosol)
   MetaNetX MNXR82862

4. 3 phospho D glyceroyl phosphate alpha D glucose 1 phosphate 6 phosphotransferase (G16BPS)
   3-Phospho-D-glyceroyl phosphate + D-Glucose 1-phosphate <=> 3-Phospho-D-glycerate + Alpha-D-Glucose 1,6-bisphosphate  (cytosol)
   Genes: A11W_RS0109935 or WP_017176126.1
   MetaNetX MNXR33785

5. Isomaltose 6-alpha-D-glucanohydrolase (ISOMALT), EC 3.2.1.10
   H2O + Isomaltose, Brachiose => 2 D-glucose  (cytosol)
   Genes: WP_017176265.1
   MetaNetX MNXR93734

6. maltose-6-phosphate hydrolase (MALT6PH), EC 3.2.1.122
   H2O + Maltose 6-phosphate => D-Glucose 6-phosphate + D-glucose  (cytosol)
   MetaNetX MNXR93691

7. Maltodextrin glucosidase (maltoheptaose) (MLTG5), EC 3.2.1.1
   H2O + maltoheptaose => D-glucose + Maltohexaose  (cytosol)
   Genes: WP_017176265.1
   MetaNetX MNXR94230

8. Maltodextrin glucosidase (maltohexaose) (MLTG4), EC 3.2.1.1
   H2O + Maltohexaose => D-glucose + maltopentaose  (cytosol)
   Genes: WP_017176265.1
   MetaNetX MNXR94229

9. Maltodextrin glucosidase (maltopentaose) (MLTG3), EC 3.2.1.1
   H2O + maltopentaose => D-glucose + Maltotetraose  (cytosol)
   Genes: WP_017176265.1
   MetaNetX MNXR93798

10. Maltodextrin glucosidase (maltotetraose) (MLTG2), EC 3.2.1.1
   H2O + Maltotetraose => D-glucose + maltotriose  (cytosol)
   Genes: WP_017176265.1
   MetaNetX MNXR94228

11. Maltodextrin Glucosidase (Maltotriose) (MLTG1), EC 3.2.1.20
   H2O + maltotriose => D-glucose + Maltose  (cytosol)
   Genes: WP_017176265.1
   MetaNetX MNXR101619

12. Alpha-Glucosidase (MALT), EC 3.2.1.20
   H2O + Maltose => 2 D-glucose  (cytosol)
   Genes: WP_017176265.1 or A11W_RS0110785
   KEGG R00028; MetaNetX MNXR101350

13. maltose O-acetyltransferase (MALTATr), EC 2.3.1.79
   Acetyl-CoA + Maltose <=> Acetyl-maltose + CoA  (cytosol)
   Genes: WP_017175084.1 or A11W_RS0103410
   MetaNetX MNXR3392

14. trehalose-6-phosphate hydrolase (TRE6PH), EC 3.2.1.93
   H2O + alpha,alpha-Trehalose 6-phosphate => D-Glucose 6-phosphate + D-glucose  (cytosol)
   Genes: A11W_RS0104115
   MetaNetX MNXR93690

Genes: WP_017176265.1, A11W_RS0109935, WP_017176126.1, A11W_RS0110785, WP_017175084.1, A11W_RS0103410, WP_017175251.1, A11W_RS0104390, A11W_RS0104115